# Metabolic pathways - Simkania negevensis (part 3 of 4)
KEGG pathway sng01100
Organism: Simkania negevensis (Prokaryotes > Bacteria > Chlamydiota > Simkania)
Genes are placed on KEGG's reference pathway by orthology. The organism may not use every step.

[Polyamine biosynthesis, arginine => agmatine => putrescine => spermidine (module M00133, partly present)]
Step 1: L-Arginine <=> Agmatine. L-Arginine <=> Agmatine + CO2 (R00566, EC 4.1.1.19). Catalysed by arginine decarboxylase: speA (SNE_A06110).
Step 2: Agmatine <=> Putrescine. Reaction R01157. No gene is listed for this step.
Step 3: New starting compound: S-Adenosyl-L-methionine <=> S-Adenosylmethioninamine. S-Adenosyl-L-methionine + H+ <=> S-Adenosylmethioninamine + CO2 (R00178, EC 4.1.1.50). Catalysed by S-adenosylmethionine decarboxylase: speH (SNE_A11760).
Step 4: S-Adenosylmethioninamine + Putrescine <=> Spermidine. Reaction R01920. No gene is listed for this step.

[Triacylglycerol biosynthesis (module M00089, partly present)]
Step 1: sn-Glycerol 3-phosphate <=> 1-Acyl-sn-glycerol 3-phosphate. sn-Glycerol 3-phosphate + Acyl-CoA <=> 1-Acyl-sn-glycerol 3-phosphate + CoA (R00851, EC 2.3.1.15). Catalysed by glycerol-3-phosphate O-acyltransferase: SNE_A18550.
Step 2: 1-Acyl-sn-glycerol 3-phosphate <=> Phosphatidate. Phosphatidate + CoA <=> 1-Acyl-sn-glycerol 3-phosphate + Acyl-CoA (R02241, EC 2.3.1.51). Catalysed by 1-acyl-sn-glycerol-3-phosphate acyltransferase: plsC (SNE_A21730).
Step 3: Phosphatidate <=> 1,2-Diacyl-sn-glycerol. Reaction R02239. No gene is listed for this step.
Step 4: 1,2-Diacyl-sn-glycerol <=> Triacylglycerol. Reaction R02251. No gene is listed for this step.

[Lipoic acid biosynthesis, plants and bacteria, octanoyl-ACP => dihydrolipoyl-E2/H (module M00881, partly present)]
Step 1: Octanoyl-[acp] <=> [Lipoyl-carrier protein E2]-N6-octanoyl-L-lysine. Reaction R12427. No gene is listed for this step.
Step 2: [Lipoyl-carrier protein E2]-N6-octanoyl-L-lysine <=> Enzyme N6-(dihydrolipoyl)lysine. [Lipoyl-carrier protein E2]-N6-octanoyl-L-lysine + [Fe-S] cluster scaffold protein carrying a [4Fe-4S]2+ cluster + 2 S-Adenosyl-L-methionine + 2 Reduced [2Fe-2S] ferredoxin + 8 H+ <=> Enzyme N6-(dihydrolipoyl)lysine + [Fe-S] cluster scaffold protein + 2 Hydrogen sulfide + 4 Fe2+ + 2 L-Methionine + 2 5'-Deoxyadenosine + 2 Oxidized [2Fe-2S] ferredoxin (R12423, EC 2.8.1.8). Catalysed by lipoyl synthase: lipA (SNE_A01980).
Step 3: From the substrate of step 1: Octanoyl-[acp] <=> [Glycine cleavage system H]-N6-octanoyl-L-lysine. Reaction R12428. No gene is listed for this step.
Step 4: [Glycine cleavage system H]-N6-octanoyl-L-lysine <=> Dihydrolipoylprotein. [Glycine cleavage system H]-N6-octanoyl-L-lysine + [Fe-S] cluster scaffold protein carrying a [4Fe-4S]2+ cluster + 2 S-Adenosyl-L-methionine + 2 Reduced [2Fe-2S] ferredoxin + 8 H+ <=> Dihydrolipoylprotein + [Fe-S] cluster scaffold protein + 2 Hydrogen sulfide + 4 Fe2+ + 2 L-Methionine + 2 5'-Deoxyadenosine + 2 Oxidized [2Fe-2S] ferredoxin (R12424, EC 2.8.1.8). Catalysed by lipoyl synthase: lipA.

[Further reactions]
  Pyruvate <=> Phosphoenolpyruvate. ATP + Pyruvate + H2O <=> AMP + Phosphoenolpyruvate + Orthophosphate (R00199, EC 2.7.9.2). Catalysed by pyruvate, water dikinase: ppsA (SNE_A08720).
  Dihydropteroate <=> Dihydrofolate. ATP + Dihydropteroate + L-Glutamate <=> ADP + Orthophosphate + Dihydrofolate (R02237, EC 6.3.2.12, 6.3.2.17). Catalysed by dihydrofolate synthase / folylpolyglutamate synthase: folC (SNE_A13970).
  5'-Methylthioadenosine <=> S-Methyl-5-thio-D-ribose 1-phosphate. 5'-Methylthioadenosine + Orthophosphate <=> Adenine + S-Methyl-5-thio-D-ribose 1-phosphate (R01402, EC 2.4.2.28). Catalysed by purine-nucleoside/S-methyl-5'-thioadenosine phosphorylase / adenosine deaminase: SNE_A02560.
  1-(5'-Phosphoribosyl)-5-amino-4-(N-succinocarboxamide)-imidazole <=> 1-(5'-Phosphoribosyl)-5-amino-4-imidazolecarboxamide. 1-(5'-Phosphoribosyl)-5-amino-4-(N-succinocarboxamide)-imidazole <=> Fumarate + 1-(5'-Phosphoribosyl)-5-amino-4-imidazolecarboxamide (R04559, EC 4.3.2.2). Catalysed by adenylosuccinate lyase: adsl.
  3-Methyl-2-oxobutanoic acid <=> L-Valine. L-Valine + 2-Oxoglutarate <=> 3-Methyl-2-oxobutanoic acid + L-Glutamate (R01214, EC 2.6.1.42). Catalysed by branched-chain amino acid aminotransferase: ilvE-A (SNE_A03820), ilvE-B (SNE_A11940).
  (S)-3-Methyl-2-oxopentanoic acid <=> L-Isoleucine. L-Isoleucine + 2-Oxoglutarate <=> (S)-3-Methyl-2-oxopentanoic acid + L-Glutamate (R02199, EC 2.6.1.42). Catalysed by branched-chain amino acid aminotransferase: ilvE-A, ilvE-B.
  alpha-D-Glucose <=> alpha-D-Glucose 6-phosphate. ATP + alpha-D-Glucose <=> ADP + alpha-D-Glucose 6-phosphate (R01786, EC 2.7.1.2). Catalysed by glucokinase: glk (SNE_A00740); glucokinase: SNE_A22350.
  CTP + D-Ribitol 5-phosphate <=> CDP-ribitol. CTP + D-Ribitol 5-phosphate <=> Diphosphate + CDP-ribitol (R02921, EC 2.7.7.40). Catalysed by ribitol-5-phosphate 2-dehydrogenase (NADP+) / D-ribitol-5-phosphate cytidylyltransferase: ispD (SNE_A02450).
  5-Oxopentanoate <=> Glutarate. 5-Oxopentanoate + NAD+ + H2O <=> Glutarate + NADH + H+ (R02401, EC 1.2.1.20). Catalysed by succinate-semialdehyde dehydrogenase / glutarate-semialdehyde dehydrogenase: gabD-A (SNE_A02530), gabD-B (SNE_A19100).
  Hydroxypyruvate <=> D-Glycerate. D-Glycerate + NAD+ <=> Hydroxypyruvate + NADH + H+ (R01388, EC 1.1.1.26). Catalysed by glyoxylate reductase: gyaR (SNE_A13190).
  Glycine <=> Ammonia. Glycine + Tetrahydrofolate + NAD+ <=> 5,10-Methylenetetrahydrofolate + Ammonia + CO2 + NADH + H+ (R01221, EC 1.4.1.27). Catalysed by dihydrolipoyl dehydrogenase: lpdA, dld1; glycine cleavage system H protein: gcvH (SNE_A04670).
  Riboflavin <=> FMN. ATP + Riboflavin <=> ADP + FMN (R00549, EC 2.7.1.26). Catalysed by riboflavin kinase / FMN adenylyltransferase: ribF (SNE_A17600).
  FMN <=> FAD. ATP + FMN <=> Diphosphate + FAD (R00161, EC 2.7.7.2). Catalysed by riboflavin kinase / FMN adenylyltransferase: ribF.
  2-Methoxy-6-all-trans-polyprenyl-1,4-benzoquinol <=> 5-Methoxy-2-methyl-3-(all-trans-polyprenyl)benzene-1,4-diol. S-Adenosyl-L-methionine + 2-Methoxy-6-all-trans-polyprenyl-1,4-benzoquinol <=> S-Adenosyl-L-homocysteine + 5-Methoxy-2-methyl-3-(all-trans-polyprenyl)benzene-1,4-diol (R09737, EC 2.1.1.201). Catalysed by demethylmenaquinone methyltransferase / 2-methoxy-6-polyprenyl-1,4-benzoquinol methylase: ubiE-A.
  2,5-Diamino-6-(5-phospho-D-ribosylamino)pyrimidin-4(3H)-one <=> Dihydroneopterin phosphate. 2,5-Diamino-6-(5-phospho-D-ribosylamino)pyrimidin-4(3H)-one <=> Dihydroneopterin phosphate + H2O (R11072, EC 4.2.1.160). Catalysed by 2,5-diamino-6-(5-phospho-D-ribosylamino)pyrimidin-4(3H)-one isomerase/dehydratase: tRPF (SNE_A10200).
  L-Formylkynurenine <=> L-Kynurenine. L-Formylkynurenine + H2O <=> Formate + L-Kynurenine (R01959, EC 3.5.1.9). Catalysed by arylformamidase: SNE_A23430.
  (Z)-But-2-ene-1,2,3-tricarboxylate <=> (2S,3R)-3-Hydroxybutane-1,2,3-tricarboxylate. (2S,3R)-3-Hydroxybutane-1,2,3-tricarboxylate <=> (Z)-But-2-ene-1,2,3-tricarboxylate + H2O (R04425, EC 4.2.1.99). Catalysed by aconitate hydratase A / 2-methylisocitrate dehydratase: acO2.
  L-Leucine <=> 4-Methyl-2-oxopentanoate. L-Leucine + 2-Oxoglutarate <=> 4-Methyl-2-oxopentanoate + L-Glutamate (R01090, EC 2.6.1.42). Catalysed by branched-chain amino acid aminotransferase: ilvE-A, ilvE-B.
  4-Methyl-2-oxopentanoate + Thiamin diphosphate <=> 3-Methyl-1-hydroxybutyl-ThPP + CO2 (R07601, EC 1.2.4.4). Catalysed by 2-oxoisovalerate dehydrogenase E1 component: bfmBAB (SNE_A05470).
  3-Methyl-1-hydroxybutyl-ThPP + Enzyme N6-(lipoyl)lysine <=> [Dihydrolipoyllysine-residue (2-methylpropanoyl)transferase] S-(3-methylbutanoyl)dihydrolipoyllysine + Thiamin diphosphate (R07602, EC 1.2.4.4). Catalysed by 2-oxoisovalerate dehydrogenase E1 component: bfmBAB.
  GDP-mannose <=> GDP-L-galactose (R00889, EC 5.1.3.18). Catalysed by GDP-D-mannose 3', 5'-epimerase: gME-2 (SNE_A01440).
  Oxaloacetate <=> L-Aspartate. L-Aspartate + 2-Oxoglutarate <=> Oxaloacetate + L-Glutamate (R00355, EC 2.6.1.1). Catalysed by aspartate aminotransferase: aspC.
  Anthraniloyl-CoA <=> 2-Methylquinolin-4-ol. Anthraniloyl-CoA + 2 Malonyl-CoA <=> 2-Methylquinolin-4-ol + 3 CO2 + 3 CoA (R12049, EC 2.3.1.-). Catalysed by acyl carrier protein: acpP (SNE_A08250).
  Indoleglycerol phosphate <=> Indole. Indoleglycerol phosphate <=> Indole + D-Glyceraldehyde 3-phosphate (R02340, EC 4.2.1.20). Catalysed by tryptophan synthase alpha chain: tRPA; tryptophan synthase beta chain: tRPB2.
  Pyridoxine phosphate <=> Pyridoxal phosphate. Pyridoxine phosphate + Oxygen <=> Hydrogen peroxide + Pyridoxal phosphate (R00278, EC 1.4.3.5). Catalysed by pyridoxamine 5'-phosphate oxidase: pdxH (SNE_A06350).
  Thiamin monophosphate <=> Thiamine. Thiamin monophosphate + H2O <=> Thiamine + Orthophosphate (R02135, EC 3.1.3.100). Catalysed by ribosome biogenesis GTPase / thiamine phosphate phosphatase: rsgA (SNE_A22470).
  Thiamine <=> Thiamin diphosphate. ATP + Thiamine <=> AMP + Thiamin diphosphate (R00619, EC 2.7.6.2). Catalysed by thiamine pyrophosphokinase: SNE_A21720.
  Pimeloyl-[acyl-carrier protein] <=> 8-Amino-7-oxononanoate. Pimeloyl-[acyl-carrier protein] + L-Alanine <=> 8-Amino-7-oxononanoate + Acyl-carrier protein + CO2 (R10124, EC 2.3.1.47). Catalysed by 8-amino-7-oxononanoate synthase: bioF (SNE_A04320).
  Pimeloyl-CoA <=> 8-Amino-7-oxononanoate. Pimeloyl-CoA + L-Alanine <=> 8-Amino-7-oxononanoate + CoA + CO2 (R03210, EC 2.3.1.47). Catalysed by 8-amino-7-oxononanoate synthase: bioF.
  Starch <=> Maltodextrin. Starch + n H2O <=> (n+1) Maltodextrin (R11261, EC 3.2.1.68). Catalysed by isoamylase: isA3 (SNE_A14390).
  (2R)-3-Sulfolactate <=> 3-Sulfopyruvate. (2R)-3-Sulfolactate + NAD+ <=> 3-Sulfopyruvate + NADH + H+ (R07136, EC 1.1.1.37). Catalysed by malate dehydrogenase: mdh.
  L-Tyrosine <=> 3-(4-Hydroxyphenyl)pyruvate. L-Tyrosine + 2-Oxoglutarate <=> 3-(4-Hydroxyphenyl)pyruvate + L-Glutamate (R00734, EC 2.6.1.1). Catalysed by aspartate aminotransferase: aspC.
  Dephospho-CoA <=> CoA. ATP + Dephospho-CoA <=> ADP + CoA (R00130, EC 2.7.1.24). Catalysed by dephospho-CoA kinase: coaE (SNE_A22210).
  L-Serine <=> Pyruvate. L-Serine <=> Pyruvate + Ammonia (R00220, EC 4.3.1.17). Catalysed by L-serine dehydratase: sdaA (SNE_A09650).
  L-Glutamate + L-Cysteine <=> gamma-L-Glutamyl-L-cysteine. ATP + L-Glutamate + L-Cysteine <=> ADP + Orthophosphate + gamma-L-Glutamyl-L-cysteine (R00894, EC 6.3.2.2). Catalysed by glutamate---cysteine ligase / glutathione synthase: gshAB (SNE_A10500).
  N-Acetyl-alpha-D-galactosamine 1-phosphate <=> UDP-N-acetyl-D-galactosamine. UTP + N-Acetyl-alpha-D-galactosamine 1-phosphate <=> Diphosphate + UDP-N-acetyl-D-galactosamine (R10183, EC 2.7.7.83). Catalysed by UDP-N-acetylglucosamine/UDP-N-acetylgalactosamine diphosphorylase: SNE_A02210.
  1D-myo-Inositol 3-phosphate <=> myo-Inositol. 1D-myo-Inositol 3-phosphate + H2O <=> myo-Inositol + Orthophosphate (R01187, EC 3.1.3.25). Catalysed by myo-inositol-1(or 4)-monophosphatase: suhB (SNE_A09350).
  (S)-1-Pyrroline-5-carboxylate <=> L-Proline. L-Proline + NADP+ <=> (S)-1-Pyrroline-5-carboxylate + NADPH + H+ (R01251, EC 1.5.1.2). Catalysed by pyrroline-5-carboxylate reductase: proC (SNE_A09880).
  Sulfite <=> Hydrogen sulfide. Hydrogen sulfide + 3 NADP+ + 3 H2O <=> Sulfite + 3 NADPH + 3 H+ (R00858, EC 1.8.1.2). Catalysed by sulfite reductase (NADPH) flavoprotein alpha-component: cysJ (SNE_A21970).
  Dihydrolipoylprotein <=> Lipoylprotein. Dihydrolipoylprotein + NAD+ <=> Lipoylprotein + NADH + H+ (R03815, EC 1.8.1.4). Catalysed by dihydrolipoyl dehydrogenase: lpdA, dld1.
  2-Oxo-2,3-dihydrofuran-5-acetate <=> 3-Oxoadipate. 2-Oxo-2,3-dihydrofuran-5-acetate + H2O <=> 3-Oxoadipate (R02991, EC 3.1.1.24). Catalysed by 3-oxoadipate enol-lactonase: SNE_A20580.
  (S)-1-Pyrroline-5-carboxylate <=> L-Proline. L-Proline + NAD+ <=> (S)-1-Pyrroline-5-carboxylate + NADH + H+ (R01248, EC 1.5.1.2). Catalysed by pyrroline-5-carboxylate reductase: proC.
  N-Acetylmuramic acid 6-phosphate <=> N-Acetylmuramate. N-Acetylmuramic acid 6-phosphate + H2O <=> N-Acetylmuramate + Orthophosphate (R11785, EC 3.1.3.105). Catalysed by N-acetyl-D-muramate 6-phosphate phosphatase: SNE_A23580.
  Succinate semialdehyde <=> Succinate. Succinate semialdehyde + NAD+ + H2O <=> Succinate + NADH + H+ (R00713, EC 1.2.1.16). Catalysed by succinate-semialdehyde dehydrogenase / glutarate-semialdehyde dehydrogenase: gabD-A, gabD-B.
  Succinate semialdehyde <=> Succinate. Succinate semialdehyde + NADP+ + H2O <=> Succinate + NADPH + H+ (R00714, EC 1.2.1.16, 1.2.1.79). Catalysed by succinate-semialdehyde dehydrogenase / glutarate-semialdehyde dehydrogenase: gabD-A, gabD-B.
  L-Arogenate <=> L-Phenylalanine. L-Arogenate <=> L-Phenylalanine + H2O + CO2 (R00691, EC 4.2.1.51). Catalysed by chorismate mutase / prephenate dehydratase: SNE_A11910.
  GDP-4-dehydro-6-deoxy-D-mannose <=> GDP-4-dehydro-3,6-dideoxy-alpha-D-mannose. GDP-4-dehydro-6-deoxy-D-mannose + L-Glutamate <=> GDP-4-dehydro-3,6-dideoxy-alpha-D-mannose + 2-Oxoglutarate + Ammonia (R11409, EC 4.2.1.168). Catalysed by GDP-4-dehydro-6-deoxy-alpha-D-mannose 3-dehydratase: rfbH (SNE_A16740).
  gamma-L-Glutamyl-L-cysteine <=> Glutathione. ATP + gamma-L-Glutamyl-L-cysteine + Glycine <=> ADP + Orthophosphate + Glutathione (R00497, EC 6.3.2.3). Catalysed by glutamate---cysteine ligase / glutathione synthase: gshAB.
  Starch <=> D-Glucose 1-phosphate. Starch + Orthophosphate <=> Amylose + D-Glucose 1-phosphate (R02111, EC 2.4.1.1). Catalysed by glycogen phosphorylase: glyP (SNE_A03020), glgP (SNE_B24410); 4-alpha-glucanotransferase: malQ-A (SNE_A17690), malQ-B (SNE_A17880).
  D-Ribose 5-phosphate <=> 5-Phospho-alpha-D-ribose 1-diphosphate. ATP + D-Ribose 5-phosphate <=> AMP + 5-Phospho-alpha-D-ribose 1-diphosphate (R01049, EC 2.7.6.1). Catalysed by ribose-phosphate pyrophosphokinase: prs (SNE_A18110).
  2-Oxoadipate <=> Glutaryl-CoA. 2-Oxoadipate + CoA + NAD+ <=> Glutaryl-CoA + CO2 + NADH + H+ (R01933, EC 1.2.1.-). Catalysed by dihydrolipoyl dehydrogenase: lpdA, dld1; 2-oxoglutarate dehydrogenase E2 component (dihydrolipoamide succinyltransferase): bfmBB, sucB.
  Malonyl-[acyl-carrier protein] + Hexadecanoyl-[acp] <=> 3-Oxostearoyl-[acp]. Hexadecanoyl-[acp] + Malonyl-[acyl-carrier protein] <=> 3-Oxostearoyl-[acp] + Acyl-carrier protein + CO2 (R07762, EC 2.3.1.179). Catalysed by 3-oxoacyl-[acyl-carrier-protein] synthase II: KAS1.
  3-Oxostearoyl-[acp] <=> (3R)-3-Hydroxyoctadecanoyl-[acyl-carrier protein]. 3-Oxostearoyl-[acp] + NADPH + H+ <=> (3R)-3-Hydroxyoctadecanoyl-[acyl-carrier protein] + NADP+ (R07763, EC 1.1.1.100). Catalysed by 3-oxoacyl-[acyl-carrier protein] reductase: fabG-A, fabG-B.
  (3R)-3-Hydroxyoctadecanoyl-[acyl-carrier protein] <=> (2E)-Octadecenoyl-[acp]. (3R)-3-Hydroxyoctadecanoyl-[acyl-carrier protein] <=> (2E)-Octadecenoyl-[acp] + H2O (R07764, EC 2.3.1.-, 4.2.1.-). Catalysed by 3-hydroxyacyl-[acyl-carrier-protein] dehydratase: fabZ.
  (2E)-Octadecenoyl-[acp] <=> Octadecanoyl-[acyl-carrier protein]. (2E)-Octadecenoyl-[acp] + NADH + H+ <=> Octadecanoyl-[acyl-carrier protein] + NAD+ (R07765, EC 1.3.1.9). Catalysed by enoyl-[acyl-carrier protein] reductase I: SNE_A10990.
  Octanoic acid <=> [Lipoyl-carrier protein E2]-N6-octanoyl-L-lysine. ATP + Octanoic acid + Lipoyl-carrier protein E2 <=> [Lipoyl-carrier protein E2]-N6-octanoyl-L-lysine + AMP + Diphosphate (R12429, EC 6.3.1.20). Catalysed by lipoate---protein ligase: SNE_A04550.
  CoA <=> Acyl-carrier protein. CoA + Apo-[acyl-carrier protein] <=> Adenosine 3',5'-bisphosphate + Acyl-carrier protein (R01625, EC 2.7.8.7, 2.7.8.-). Catalysed by holo-[acyl-carrier protein] synthase: acpS (SNE_A08400); 4'-phosphopantetheinyl transferase: SNE_A00060.
  Pantetheine 4'-phosphate <=> Dephospho-CoA. Dephospho-CoA + H2O <=> Pantetheine 4'-phosphate + AMP (R03036, EC 3.6.1.9). Catalysed by nucleoside triphosphate diphosphatase: yabN (SNE_A08610).
  Propanoyl-CoA <=> Propanoyl phosphate. Propanoyl-CoA + Orthophosphate <=> Propanoyl phosphate + CoA (R00921, EC 2.3.1.8). Catalysed by phosphate acetyltransferase: SNE_A08570, pta.
  L-Glutamate <=> (S)-1-Pyrroline-5-carboxylate. (S)-1-Pyrroline-5-carboxylate + NAD+ + 2 H2O <=> L-Glutamate + NADH + H+ (R00707, EC 1.2.1.88). Catalysed by RHH-type transcriptional regulator, proline utilization regulon repressor / proline dehydrogenase / delta 1-pyrroline-5-carboxylate dehydrogenase: putA.
  2-Oxoglutarate <=> L-Glutamate. L-Glutamate + NAD+ + H2O <=> 2-Oxoglutarate + Ammonia + NADH + H+ (R00243, EC 1.4.1.2). Catalysed by glutamate dehydrogenase: glud2 (SNE_A05370).
  (4R)-4-Hydroxy-2-oxoglutarate <=> L-erythro-4-Hydroxyglutamate. L-erythro-4-Hydroxyglutamate + 2-Oxoglutarate <=> (4R)-4-Hydroxy-2-oxoglutarate + L-Glutamate (R05052, EC 2.6.1.1). Catalysed by aspartate aminotransferase: aspC.
  L-erythro-4-Hydroxyglutamate <=> L-1-Pyrroline-3-hydroxy-5-carboxylate. L-1-Pyrroline-3-hydroxy-5-carboxylate + NAD+ + 2 H2O <=> L-erythro-4-Hydroxyglutamate + NADH + H+ (R04444, EC 1.2.1.88). Catalysed by RHH-type transcriptional regulator, proline utilization regulon repressor / proline dehydrogenase / delta 1-pyrroline-5-carboxylate dehydrogenase: putA.
  L-erythro-4-Hydroxyglutamate <=> L-1-Pyrroline-3-hydroxy-5-carboxylate. L-1-Pyrroline-3-hydroxy-5-carboxylate + NADP+ + 2 H2O <=> L-erythro-4-Hydroxyglutamate + NADPH + H+ (R04445, EC 1.2.1.88). Catalysed by RHH-type transcriptional regulator, proline utilization regulon repressor / proline dehydrogenase / delta 1-pyrroline-5-carboxylate dehydrogenase: putA.
  L-erythro-4-Hydroxyglutamate <=> L-4-Hydroxyglutamate semialdehyde. L-erythro-4-Hydroxyglutamate + NADH + H+ <=> L-4-Hydroxyglutamate semialdehyde + NAD+ + H2O (R05051, EC 1.2.1.88). Catalysed by RHH-type transcriptional regulator, proline utilization regulon repressor / proline dehydrogenase / delta 1-pyrroline-5-carboxylate dehydrogenase: putA.
  alpha-D-Ribose 1,2-cyclic phosphate 5-phosphate <=> D-Ribose 1,5-bisphosphate. alpha-D-Ribose 1,2-cyclic phosphate 5-phosphate + H2O <=> D-Ribose 1,5-bisphosphate (R10205, EC 3.1.4.55). Catalysed by phosphoribosyl 1,2-cyclic phosphate phosphodiesterase: SNE_A07080.
  Acetyl phosphate <=> Acetate. Acetyl phosphate + H2O <=> Acetate + Orthophosphate (R00317, EC 3.6.1.7). Catalysed by acylphosphatase: acyP (SNE_A23330).
  Pyruvate <=> Acetyl-CoA. Pyruvate + CoA + NAD+ <=> Acetyl-CoA + CO2 + NADH + H+ (R00209, EC 1.2.1.104). Catalysed by pyruvate dehydrogenase E1 component subunit alpha: pdhA (SNE_A08100); pyruvate dehydrogenase E1 component subunit beta: pdhB (SNE_A08110); dihydrolipoyl dehydrogenase: lpdA, dld1; pyruvate dehydrogenase E2 component (dihydrolipoyllysine-residue acetyltransferase): pdhC (SNE_A08120).
  L-Cysteate <=> 3-Sulfopyruvate. L-Cysteate + 2-Oxoglutarate <=> 3-Sulfopyruvate + L-Glutamate (R02433, EC 2.6.1.1). Catalysed by aspartate aminotransferase: aspC.
  D-Alanine <=> D-Alanyl-D-alanine. ATP + 2 D-Alanine <=> ADP + Orthophosphate + D-Alanyl-D-alanine (R01150, EC 6.3.2.4). Catalysed by D-alanine-D-alanine ligase: ddl (SNE_A10440).
  3-Sulfinylpyruvate <=> 3-Sulfino-L-alanine. 3-Sulfino-L-alanine + 2-Oxoglutarate <=> 3-Sulfinylpyruvate + L-Glutamate (R02619, EC 2.6.1.1). Catalysed by aspartate aminotransferase: aspC.
  L-Cysteine + [Enzyme]-cysteine <=> [Enzyme]-S-sulfanylcysteine. [Enzyme]-cysteine + L-Cysteine <=> [Enzyme]-S-sulfanylcysteine + L-Alanine (R07460, EC 2.8.1.7). Catalysed by cysteine desulfurase: iscS-A (SNE_A03080), iscS-B (SNE_A14440).
  Mercaptopyruvate <=> L-Cysteine. L-Cysteine + 2-Oxoglutarate <=> Mercaptopyruvate + Glutamate (R00896, EC 2.6.1.1). Catalysed by aspartate aminotransferase: aspC.
  Phosphoenolpyruvate <=> Pyruvate. Nucleoside triphosphate + Pyruvate <=> NDP + Phosphoenolpyruvate (R02320, EC 2.7.1.40). Catalysed by pyruvate kinase: pyk.
  Oxaloacetate <=> L-Aspartate. L-Aspartate + H2O + Oxygen <=> Oxaloacetate + Ammonia + Hydrogen peroxide (R00357, EC 1.4.3.16). Catalysed by L-aspartate oxidase: nadB1.
  Glyoxylate <=> Glycolate. Glycolate + NAD+ <=> Glyoxylate + NADH + H+ (R00717, EC 1.1.1.26). Catalysed by glyoxylate reductase: gyaR.
  2-Oxoglutarate <=> Succinyl-CoA. 2-Oxoglutarate + CoA + NAD+ <=> Succinyl-CoA + CO2 + NADH + H+ (R08549, EC 1.2.1.105). Catalysed by 2-oxoglutarate dehydrogenase E1 component: sucA; dihydrolipoyl dehydrogenase: lpdA, dld1; 2-oxoglutarate dehydrogenase E2 component (dihydrolipoamide succinyltransferase): bfmBB, sucB.
  Mandelonitrile <=> Prunasin. Prunasin + H2O <=> Mandelonitrile + D-Glucose (R02558, EC 3.2.1.21). Catalysed by beta-glucosidase: SNE_A06840.
  Prunasin <=> Amygdalin. Prunasin + D-Glucose <=> Amygdalin + H2O (R02985, EC 3.2.1.21). Catalysed by beta-glucosidase: SNE_A06840.
  Quercetin <=> Isoquercitrin. Isoquercitrin + H2O <=> Quercetin + beta-D-Glucose (R13065, EC 3.2.1.21). Catalysed by beta-glucosidase: SNE_A06840.
  Itaconate <=> Itaconyl-CoA. ATP + Itaconate + CoA <=> ADP + Orthophosphate + Itaconyl-CoA (R02404, EC 6.2.1.5). Catalysed by succinyl-CoA synthetase alpha subunit: sucD; succinyl-CoA synthetase beta subunit: sucC.
  D-Fructose 6-phosphate <=> D-Fructose 1,6-bisphosphate. Diphosphate + D-Fructose 6-phosphate <=> Orthophosphate + D-Fructose 1,6-bisphosphate (R00764, EC 2.7.1.90). Catalysed by diphosphate-dependent phosphofructokinase: pFP-BETA (SNE_A09660).
  D-Ribulose 5-phosphate <=> D-Ribitol 5-phosphate. D-Ribitol 5-phosphate + NADP+ <=> D-Ribulose 5-phosphate + NADPH + H+ (R01525, EC 1.1.1.405). Catalysed by ribitol-5-phosphate 2-dehydrogenase (NADP+) / D-ribitol-5-phosphate cytidylyltransferase: ispD.
  GTP <=> GMP. GTP + H2O <=> GMP + Diphosphate (R00426, EC 3.6.1.9). Catalysed by nucleoside triphosphate diphosphatase: yabN.
  GTP <=> Guanosine 3'-diphosphate 5'-triphosphate. ATP + GTP <=> AMP + Guanosine 3'-diphosphate 5'-triphosphate (R00429, EC 2.7.6.5). Catalysed by GTP diphosphokinase / guanosine-3',5'-bis(diphosphate) 3'-diphosphatase: SNE_A07870.
  Guanosine 3'-diphosphate 5'-triphosphate <=> Guanosine 3',5'-bis(diphosphate). Guanosine 3'-diphosphate 5'-triphosphate + H2O <=> Guanosine 3',5'-bis(diphosphate) + Orthophosphate (R03409, EC 3.6.1.11, 3.6.1.40). Catalysed by exopolyphosphatase / guanosine-5'-triphosphate,3'-diphosphate pyrophosphatase: ppx (SNE_A02950).
  Guanosine 3',5'-bis(diphosphate) <=> GDP. Guanosine 3',5'-bis(diphosphate) + H2O <=> GDP + Diphosphate (R00336, EC 3.1.7.2). Catalysed by GTP diphosphokinase / guanosine-3',5'-bis(diphosphate) 3'-diphosphatase: SNE_A07870.
  GDP <=> GTP. GTP + Pyruvate <=> GDP + Phosphoenolpyruvate (R00430, EC 2.7.1.40). Catalysed by pyruvate kinase: pyk.
  GTP <=> 3',5'-Cyclic GMP. GTP <=> 3',5'-Cyclic GMP + Diphosphate (R00434, EC 4.6.1.1). Catalysed by adenylate cyclase: SNE_A01720, cyaA (SNE_A11690), cya (SNE_A15060).
  Guanine <=> GMP. GMP + Diphosphate <=> Guanine + 5-Phospho-alpha-D-ribose 1-diphosphate (R01229, EC 2.4.2.8). Catalysed by hypoxanthine phosphoribosyltransferase: hpt (SNE_A17420).
  Xanthine <=> Xanthosine 5'-phosphate. Xanthosine 5'-phosphate + Diphosphate <=> Xanthine + 5-Phospho-alpha-D-ribose 1-diphosphate (R02142, EC 2.4.2.8). Catalysed by hypoxanthine phosphoribosyltransferase: hpt.
  Xanthosine 5'-phosphate <=> Xanthosine. Xanthosine 5'-phosphate + H2O <=> Xanthosine + Orthophosphate (R02719, EC 3.1.3.5). Catalysed by 5'/3'-nucleotidase: surE.
  dGTP <=> dGMP. dGTP + H2O <=> dGMP + Diphosphate (R01855, EC 3.6.1.-). Catalysed by XTP/dITP diphosphohydrolase: hamA (SNE_A23140).
  Deoxyguanosine <=> dGMP. dGMP + H2O <=> Deoxyguanosine + Orthophosphate (R01968, EC 3.1.3.5). Catalysed by 5'/3'-nucleotidase: surE.
  Tetrahydrofolate <=> 10-Formyltetrahydrofolate. 10-Formyltetrahydrofolate + H2O <=> Formate + Tetrahydrofolate (R00944, EC 3.5.1.10). Catalysed by formyltetrahydrofolate deformylase: purU (SNE_A06980).
  Folinic acid <=> 5,10-Methenyltetrahydrofolate. ATP + Folinic acid + H+ <=> ADP + Orthophosphate + 5,10-Methenyltetrahydrofolate (R02301, EC 6.3.3.2). Catalysed by 5-formyltetrahydrofolate cyclo-ligase: SNE_A23270.
  Tetrahydrofolate <=> 10-Formyltetrahydrofolate. L-Methionyl-tRNA + 10-Formyltetrahydrofolate <=> Tetrahydrofolate + N-Formylmethionyl-tRNA (R03940, EC 2.1.2.9). Catalysed by methionyl-tRNA formyltransferase: fmt (SNE_A21380).
  AMP <=> Adenine. AMP + H2O <=> Adenine + D-Ribose 5-phosphate (R00182, EC 3.2.2.4). Catalysed by AMP nucleosidase: amn (SNE_A04080).
  Adenosine <=> Adenine. Adenosine + Orthophosphate <=> Adenine + alpha-D-Ribose 1-phosphate (R01561, EC 2.4.2.1). Catalysed by purine-nucleoside/S-methyl-5'-thioadenosine phosphorylase / adenosine deaminase: SNE_A02560.
  ATP <=> AMP. ATP + H2O <=> AMP + Diphosphate (R00087, EC 3.6.1.9). Catalysed by nucleoside triphosphate diphosphatase: yabN.
  ATP <=> 3',5'-Cyclic AMP. ATP <=> 3',5'-Cyclic AMP + Diphosphate (R00089, EC 4.6.1.1). Catalysed by adenylate cyclase: SNE_A01720, cyaA, cya.
  dATP <=> dADP. dATP + Pyruvate <=> dADP + Phosphoenolpyruvate (R01138, EC 2.7.1.40). Catalysed by pyruvate kinase: pyk.
  dADP <=> dAMP. ATP + dAMP <=> ADP + dADP (R01547, EC 2.7.4.3). Catalysed by adenylate kinase: adk-A, adk-B.
  dAMP <=> Deoxyadenosine. dAMP + H2O <=> Deoxyadenosine + Orthophosphate (R02088, EC 3.1.3.5). Catalysed by 5'/3'-nucleotidase: surE.
  IMP <=> Hypoxanthine. IMP + Diphosphate <=> Hypoxanthine + 5-Phospho-alpha-D-ribose 1-diphosphate (R01132, EC 2.4.2.8). Catalysed by hypoxanthine phosphoribosyltransferase: hpt.
  Dimethylallyl diphosphate <=> tRNA containing 6-isopentenyladenosine. Dimethylallyl diphosphate + tRNA adenine <=> Diphosphate + tRNA containing 6-isopentenyladenosine (R01122, EC 2.5.1.75). Catalysed by tRNA dimethylallyltransferase: miaA (SNE_A17140).
  3-Methyl-2-oxobutanoic acid <=> L-Valine. L-Valine + H2O + NAD+ <=> 3-Methyl-2-oxobutanoic acid + Ammonia + NADH + H+ (R01434, EC 1.4.1.9). Catalysed by leucine dehydrogenase: ldh-A (SNE_A05300), ldh-B (SNE_A22050).
  3-Methyl-2-oxobutanoic acid <=> [Dihydrolipoyllysine-residue (2-methylpropanoyl)transferase] S-(2-methylpropanoyl)dihydrolipoyllysine. 3-Methyl-2-oxobutanoic acid + Enzyme N6-(lipoyl)lysine <=> [Dihydrolipoyllysine-residue (2-methylpropanoyl)transferase] S-(2-methylpropanoyl)dihydrolipoyllysine + CO2 (R01701, EC 1.2.4.4). Catalysed by 2-oxoisovalerate dehydrogenase E1 component: bfmBAB.
  2-Oxobutanoate <=> 2-(alpha-Hydroxypropyl)thiamine diphosphate. 2-Oxobutanoate + Thiamin diphosphate <=> 2-(alpha-Hydroxypropyl)thiamine diphosphate + CO2 (R10996, EC 1.2.4.4). Catalysed by 2-oxoisovalerate dehydrogenase E1 component: bfmBAB.
  2-(alpha-Hydroxypropyl)thiamine diphosphate <=> Enzyme N6-(S-propyldihydrolipoyl)lysine. 2-(alpha-Hydroxypropyl)thiamine diphosphate + Enzyme N6-(lipoyl)lysine <=> Enzyme N6-(S-propyldihydrolipoyl)lysine + Thiamin diphosphate (R10997, EC 1.2.4.4). Catalysed by 2-oxoisovalerate dehydrogenase E1 component: bfmBAB.
  (S)-3-Methyl-2-oxopentanoic acid <=> L-Isoleucine. L-Isoleucine + NAD+ + H2O <=> (S)-3-Methyl-2-oxopentanoic acid + Ammonia + NADH + H+ (R02196, EC 1.4.1.9). Catalysed by leucine dehydrogenase: ldh-A, ldh-B.
  (S)-3-Methyl-2-oxopentanoic acid <=> [Dihydrolipoyllysine-residue (2-methylpropanoyl)transferase] S-(2-methylbutanoyl)dihydrolipoyllysine. (S)-3-Methyl-2-oxopentanoic acid + Enzyme N6-(lipoyl)lysine <=> [Dihydrolipoyllysine-residue (2-methylpropanoyl)transferase] S-(2-methylbutanoyl)dihydrolipoyllysine + CO2 (R04225, EC 1.2.4.4). Catalysed by 2-oxoisovalerate dehydrogenase E1 component: bfmBAB.
  D-Fructose 1-phosphate <=> Glycerone phosphate. D-Fructose 1-phosphate <=> Glycerone phosphate + D-Glyceraldehyde (R02568, EC 4.1.2.13). Catalysed by fructose-bisphosphate aldolase, class I: fbaB.
  beta-D-Glucose <=> beta-D-Glucose 6-phosphate. ATP + beta-D-Glucose <=> ADP + beta-D-Glucose 6-phosphate (R01600, EC 2.7.1.2). Catalysed by glucokinase: glk; glucokinase: SNE_A22350.
  CTP <=> CMP. CTP + H2O <=> CMP + Diphosphate (R00515, EC 3.6.1.9, 3.6.1.-). Catalysed by nucleoside triphosphate diphosphatase: yabN; nucleoside triphosphate pyrophosphatase: SNE_A08980.
  CMP <=> Cytidine. CMP + H2O <=> Cytidine + Orthophosphate (R00511, EC 3.1.3.5). Catalysed by 5'/3'-nucleotidase: surE.
  CMP <=> Cytidine. ATP + Cytidine <=> ADP + CMP (R00513, EC 2.7.1.48). Catalysed by uridine kinase: udk (SNE_A10020).
  CMP <=> Cytidine. UTP + Cytidine <=> UDP + CMP (R00516). Catalysed by uridine kinase: udk.
  CMP <=> Cytidine. GTP + Cytidine <=> GDP + CMP (R00517, EC 2.7.1.48). Catalysed by uridine kinase: udk.
  CMP <=> Cytidine. dATP + Cytidine <=> dADP + CMP (R01548). Catalysed by uridine kinase: udk.
  CMP <=> Cytidine. dGTP + Cytidine <=> dGDP + CMP (R02091). Catalysed by uridine kinase: udk.
  CMP <=> Cytidine. dCTP + Cytidine <=> dCDP + CMP (R02371). Catalysed by uridine kinase: udk.
  CMP <=> Cytidine. dUTP + Cytidine <=> dUDP + CMP (R02372). Catalysed by uridine kinase: udk.
  CDP <=> CMP. ATP + CMP <=> ADP + CDP (R00512, EC 2.7.4.25). Catalysed by CMP/dCMP kinase: cmk (SNE_A21740).
